Pathway: Degradation of aromatic compounds - Clostridium acetobutylicum ATCC 824
KEGG pathway cac01220
Organism: Clostridium acetobutylicum ATCC 824 (Prokaryotes > Bacteria > Clostridia > Clostridium)
Derived from the reference map by orthology, which does not show that the pathway is active here.
Class: Pathway map

Reactions
Acetaldehyde => Acetyl-CoA. Acetaldehyde + CoA + NAD+ <=> Acetyl-CoA + NADH + H+ (R00228, EC 1.2.1.10). Catalysed by acetaldehyde dehydrogenase / alcohol dehydrogenase: adhe (CA_P0035), adhe1 (CA_P0162).
1-Hydroxymethylnaphthalene => 1-Naphthaldehyde. 1-Hydroxymethylnaphthalene + NAD+ <=> 1-Naphthaldehyde + NADH + H+ (R06917, EC 1.1.1.1). Catalysed by S-(hydroxymethyl)glutathione dehydrogenase / alcohol dehydrogenase: CA_C3375; acetaldehyde dehydrogenase / alcohol dehydrogenase: adhe, adhe1.
(2-Naphthyl)methanol => 2-Naphthaldehyde. (2-Naphthyl)methanol + NAD+ <=> 2-Naphthaldehyde + NADH + H+ (R06927, EC 1.1.1.1). Catalysed by S-(hydroxymethyl)glutathione dehydrogenase / alcohol dehydrogenase: CA_C3375; acetaldehyde dehydrogenase / alcohol dehydrogenase: adhe, adhe1.
